AGORA 1.03 Rothia aeria F0474: Purine synthesis
Organism: Rothia aeria F0474
11 reactions and 13 genes.

reaction | equation | compartment | EC | gene rule | PMID
adenylsuccinate lyase | N6-(1,2-Dicarboxyethyl)-AMP <-> AMP + Fumarate | cytosol | 4.3.2.2 | 1125724.3.peg.93 | -
adenylosuccinate lyase | (S)-2-[5-Amino-1-(5-phospho-D-ribosyl)imidazole-4-carboxamido]succinate <-> 5-Amino-1-(5-Phospho-D-ribosyl)imidazole-4-carboxamide + Fumarate | cytosol | 4.3.2.2 | 1125724.3.peg.93 | -
Phosphoribosylaminoimidazolecarboxamide Formyltransferase | 10-Formyltetrahydrofolate + 5-Amino-1-(5-Phospho-D-ribosyl)imidazole-4-carboxamide <-> 5-Formamido-1-(5-phospho-D-ribosyl)imidazole-4-carboxamide + 5,6,7,8-Tetrahydrofolate | cytosol | 2.1.2.3 | 1125724.3.peg.1185 | -
IMP Cyclohydrolase | H2O + IMP <-> 5-Formamido-1-(5-phospho-D-ribosyl)imidazole-4-carboxamide | cytosol | 2.1.2.3, 3.5.4.10 | 1125724.3.peg.1185 | -
Glutamine Phosphoribosyldiphosphate Amidotransferase | L-glutamine + H2O + 5-Phospho-alpha-D-ribose 1-diphosphate -> L-glutamate(1-) + Diphosphate + 5-Phospho-beta-D-ribosylamine | cytosol | 2.4.2.14 | 1125724.3.peg.642 | -
phosphoribosylglycinamide synthetase | ATP + Glycine + 5-Phospho-beta-D-ribosylamine -> ADP + N1-(5-Phospho-D-ribosyl)glycinamide + H+ + phosphate | cytosol | - | 1125724.3.peg.489 or 1125724.3.peg.647 | -
phosphoribosylglycinamide formyltransferase, irreversible | 10-Formyltetrahydrofolate + N1-(5-Phospho-D-ribosyl)glycinamide -> N2-Formyl-N1-(5-phospho-D-ribosyl)glycinamide + H+ + 5,6,7,8-Tetrahydrofolate | cytosol | - | 1125724.3.peg.1186 | -
Phosphoribosylformylglycinamidine Synthase | ATP + N2-Formyl-N1-(5-phospho-D-ribosyl)glycinamide + L-glutamine + H2O -> ADP + 2-(Formamido)-N1-(5-phospho-D-ribosyl)acetamidine + L-glutamate(1-) + H+ + phosphate | cytosol | 6.3.5.3 | 1125724.3.peg.1602 or 1125724.3.peg.1603 or 1125724.3.peg.1604 | -
phosphoribosylaminoimidazole synthase | ATP + 2-(Formamido)-N1-(5-phospho-D-ribosyl)acetamidine -> ADP + 5-amino-1-(5-phospho-D-ribosyl)imidazole + 2 H+ + phosphate | cytosol | 6.3.3.1 | 1125724.3.peg.641 | -
Phosphoribosylaminoimidazole carboxylase | 5-amino-1-(5-phospho-D-ribosyl)imidazole + ATP + Bicarbonate -> 5-amino-1-(5-phospho-D-ribosyl)imidazole-4-carboxylate + ADP + H+ + phosphate | cytosol | - | 1125724.3.peg.1132 or 1125724.3.peg.1133 | -
phosphoribosylaminoimidazolesuccinocarboxamide synthase | 5-amino-1-(5-phospho-D-ribosyl)imidazole-4-carboxylate + L-aspartate(1-) + ATP -> (S)-2-[5-Amino-1-(5-phospho-D-ribosyl)imidazole-4-carboxamido]succinate + ADP + H+ + phosphate | cytosol | 6.3.2.6 | 1125724.3.peg.648 | -

Genes: 1125724.3.peg.93, 1125724.3.peg.1185, 1125724.3.peg.1132, 1125724.3.peg.1133, 1125724.3.peg.1186, 1125724.3.peg.642, 1125724.3.peg.489, 1125724.3.peg.647, 1125724.3.peg.641, 1125724.3.peg.648, 1125724.3.peg.1602, 1125724.3.peg.1603, 1125724.3.peg.1604